A KEGG organism pathway
Organism: Enterobacteriaceae bacterium ENNIH2 (Prokaryotes > Bacteria > Enterobacteria > unclassified Enterobacteriaceae)
Derived from the reference map by orthology, which does not show that the pathway is active here.
Only part of this genome's gene assignments is listed here.

[Reactions]
Links L-Aspartate 4-semialdehyde and L-2,4-Diaminobutanoate. L-Glutamate + L-Aspartate 4-semialdehyde <=> 2-Oxoglutarate + L-2,4-Diaminobutanoate (R06977, EC 2.6.1.76). Catalysed by diaminobutyrate-2-oxoglutarate transaminase: C2U52_22925.
Links L-2,4-Diaminobutanoate and 1,3-Diaminopropane. L-2,4-Diaminobutanoate <=> 1,3-Diaminopropane + CO2 (R07650, EC 4.1.1.86). Catalysed by L-2,4-diaminobutyrate decarboxylase: C2U52_22930.

Name of this pathway: Biosynthesis of various siderophores - Enterobacteriaceae bacterium ENNIH2
KEGG pathway ebc00975
Class: Metabolism > Biosynthesis of other secondary metabolites
